# Cardiolipin Biosynthesis CL(i-16:0/a-17:0/i-19:0/21:0) (PW375114)

Organism: Homo sapiens
Category: Metabolic

## Description
Cardiolipin (CL) is an important component of the inner mitochondrial membrane where it constitutes about 20% of the total lipid composition. It is essential for the optimal function of numerous enzymes that are involved in mitochondrial energy metabolism (Wikipedia). Cardiolipin biosynthesis occurs mainly in the mitochondria, but there also exists an alternative synthesis route for CDP-diacylglycerol that takes place in the endoplasmic reticulum. This second route may supplement this pathway. All membrane-localized enzymes are coloured dark green in the image. First, dihydroxyacetone phosphate (or glycerone phosphate) from glycolysis is used by the cytosolic enzyme glycerol-3-phosphate dehydrogenase [NAD(+)] to synthesize sn-glycerol 3-phosphate. Second, the mitochondrial outer membrane enzyme glycerol-3-phosphate acyltransferase esterifies an acyl-group to the sn-1 position of sn-glycerol 3-phosphate to form 1-acyl-sn-glycerol 3-phosphate (lysophosphatidic acid or LPA). Third, the enzyme 1-acyl-sn-glycerol-3-phosphate acyltransferase converts LPA into phosphatidic acid (PA or 1,2-diacyl-sn-glycerol 3-phosphate) by esterifying an acyl-group to the sn-2 position of the glycerol backbone. PA is then transferred to the inner mitochondrial membrane to continue cardiolipin synthesis. Fourth, magnesium-dependent phosphatidate cytidylyltransferase catalyzes the conversion of PA into CDP-diacylglycerol. Fifth, CDP-diacylglycerol--glycerol-3-phosphate 3-phosphatidyltransferase synthesizes phosphatidylglycerophosphate (PGP). Sixth, phosphatidylglycerophosphatase and protein-tyrosine phosphatase dephosphorylates PGP to form phosphatidylglycerol (PG). Last, cardiolipin synthase catalyzes the synthesis of cardiolipin by transferring a phosphatidyl group from a second CDP-diacylglycerol to PG. It requires a divalent metal cation cofactor.

## Reactions among these elements
1. Dihydroxyacetone phosphate + NADH => Glycerol 3-phosphate + NAD; catalyst: Glycerol-3-phosphate dehydrogenase [NAD(+)], cytoplasmic (GPD1)

## Proteins
Glycerol-3-phosphate dehydrogenase [NAD(+)], cytoplasmic (GPD1, P21695); 1-Acyl-sn-glycerol-3-phosphate acyltransferase epsilon (AGPAT5, Q9NUQ2); Phosphatidate cytidylyltransferase 2 (CDS2, O95674); CDP-diacylglycerol--glycerol-3-phosphate 3-phosphatidyltransferase, mitochondrial (PGS1, Q32NB8); Phosphatidylglycerophosphatase and protein-tyrosine phosphatase 1 (PTPMT1, Q8WUK0); Cardiolipin synthase (CRLS1, Q9UJA2); Glycerol-3-phosphate acyltransferase

## Genes in the diagram
GPAM

## Metabolites
Anteisoheptadecanoyl-CoA; CDP-DG(i-16:0/a-17:0); Coenzyme A; Cytidine monophosphate; Cytidine triphosphate; Dihydroxyacetone phosphate; Glycerol 3-phosphate; Hydrogen Ion; Isohexadecanoyl-CoA; NAD; NADH; PG(16:0/16:0); Phosphate; Pyrophosphate; Water

## References
PMID 16678169, PMID 21173190, PMID 22409430, PMID 18238778